Cardiolipin Biosynthesis CL(15:0/18:0/21:0/22:0) (SMP0221814)

Organism: Homo sapiens
Category: Metabolite Pathway / Metabolic

Description
Cardiolipin (CL) is an important component of the inner mitochondrial membrane where it constitutes about 20% of the total lipid composition. It is essential for the optimal function of numerous enzymes that are involved in mitochondrial energy metabolism (Wikipedia). Cardiolipin biosynthesis occurs mainly in the mitochondria, but there also exists an alternative synthesis route for CDP-diacylglycerol that takes place in the endoplasmic reticulum. This second route may supplement this pathway. All membrane-localized enzymes are coloured dark green in the image. First, dihydroxyacetone phosphate (or glycerone phosphate) from glycolysis is used by the cytosolic enzyme glycerol-3-phosphate dehydrogenase [NAD(+)] to synthesize sn-glycerol 3-phosphate. Second, the mitochondrial outer membrane enzyme glycerol-3-phosphate acyltransferase esterifies an acyl-group to the sn-1 position of sn-glycerol 3-phosphate to form 1-acyl-sn-glycerol 3-phosphate (lysophosphatidic acid or LPA). Third, the enzyme 1-acyl-sn-glycerol-3-phosphate acyltransferase converts LPA into phosphatidic acid (PA or 1,2-diacyl-sn-glycerol 3-phosphate) by esterifying an acyl-group to the sn-2 position of the glycerol backbone. PA is then transferred to the inner mitochondrial membrane to continue cardiolipin synthesis. Fourth, magnesium-dependent phosphatidate cytidylyltransferase catalyzes the conversion of PA into CDP-diacylglycerol. Fifth, CDP-diacylglycerol--glycerol-3-phosphate 3-phosphatidyltransferase synthesizes phosphatidylglycerophosphate (PGP). Sixth, phosphatidylglycerophosphatase and protein-tyrosine phosphatase dephosphorylates PGP to form phosphatidylglycerol (PG). Last, cardiolipin synthase catalyzes the synthesis of cardiolipin by transferring a phosphatidyl group from a second CDP-diacylglycerol to PG. It requires a divalent metal cation cofactor.

Proteins
Glycerol-3-phosphate dehydrogenase [NAD(+)], cytoplasmic (GPD1, P21695); 1-Acyl-sn-glycerol-3-phosphate acyltransferase epsilon (AGPAT5, Q9NUQ2); Phosphatidate cytidylyltransferase 2 (CDS2, O95674); CDP-diacylglycerol--glycerol-3-phosphate 3-phosphatidyltransferase, mitochondrial (PGS1, Q32NB8); Phosphatidylglycerophosphatase and protein-tyrosine phosphatase 1 (PTPMT1, Q8WUK0); Cardiolipin synthase (CRLS1, Q9UJA2); Glycerol-3-phosphate acyltransferase

Genes in the diagram
GPAM

Metabolites
CDP-DG(15:0/15:0); Coenzyme A; Cytidine monophosphate; Cytidine triphosphate; Dihydroxyacetone phosphate; Glycerol 3-phosphate; Hydrogen Ion; LysoPA(15:0/0:0); NAD; NADH; Oleoyl-CoA; PA(15:0/15:0); PG(16:0/16:0); PGP(15:0/15:0); Phosphate; Pyrophosphate; Tetradecanoyl-CoA ; Water

Reactions among these elements
1. Dihydroxyacetone phosphate + NADH => Glycerol 3-phosphate + NAD; catalyst: Glycerol-3-phosphate dehydrogenase [NAD(+)], cytoplasmic (GPD1)
2. CDP-DG(15:0/15:0) + Glycerol 3-phosphate => PGP(15:0/15:0) + Cytidine monophosphate; catalyst: CDP-diacylglycerol--glycerol-3-phosphate 3-phosphatidyltransferase, mitochondrial

References
PMID 16678169, PMID 21173190, PMID 22409430, PMID 18238778, PMID 16460752, PMID 24549054, PMID 7772607, PMID 14702039, PMID 17974005